One subsystem of Path2Models BMID000000141139, a genome-scale metabolic model of Stenotrophomonas maltophilia (strain R551-3): 16 reactions and 20 genes.
The model assigns no subsystems; reactions are grouped by the KEGG pathway of their KEGG reaction, so a group may be only a fragment of its pathway. Arrows are two-way because the pipeline did not curate directions.

1. D-fructose-1,6-bisphosphate D-glyceraldehyde-3-phosphate-lyase (glycerone-phosphate-forming), EC 4.1.2.13
   D-fructofuranose 1,6-bisphosphate(4-) <=> D-glyceraldehyde 3-phosphate + glycerone phosphate  (intracellular)
   Genes: Smal_3213 or MetaCyc_GH1H_3286_MONOMER

2. D-glyceraldehyde-3-phosphate aldose-ketose-isomerase, EC 5.3.1.1
   glycerone phosphate <=> D-glyceraldehyde 3-phosphate  (intracellular)
   Genes: Smal_2833 or MetaCyc_GH1H_2903_MONOMER

3. D-Fructose 1-phosphate D-glyceraldehyde-3-phosphate-lyase, EC 4.1.2.13
   D-glyceraldehyde + glycerone phosphate <=> D-fructofuranose 1-phosphate(2-)  (intracellular)
   Genes: Smal_3213 or MetaCyc_GH1H_3286_MONOMER

4. Protein-N(pai)-phosphohistidine:sugar N(pai)-phosphotransferase, EC 2.7.1.69
   2 H(+) + Protein histidine + D-fructofuranose 1-phosphate(2-) <=> beta-D-fructofuranose + Protein N(pi)-phospho-L-histidine  (intracellular)
   Genes: Smal_2030 or Smal_2032

5. ATP:D-fructose 6-phosphotransferase, EC 2.7.1.1, 2.7.1.4
   H(+) + ADP + beta-D-fructofuranose 6-phosphate(2-) <=> beta-D-fructofuranose + ATP  (intracellular)
   Genes: Smal_1777

6. ATP:D-fructose 1-phosphotransferase, EC 2.7.1.3
   H(+) + ADP + D-fructofuranose 1-phosphate(2-) <=> beta-D-fructofuranose + ATP  (intracellular)
   Genes: Smal_2030 or Smal_2032

7. ATP:D-fructose-1-phosphate 6-phosphotransferase, EC 2.7.1.56
   H(+) + D-fructofuranose 1,6-bisphosphate(4-) + ADP <=> ATP + D-fructofuranose 1-phosphate(2-)  (intracellular)
   Genes: Smal_2031 or MetaCyc_GH1H_2085_MONOMER

8. ATP:D-fructose-6-phosphate 1-phosphotransferase, EC 2.7.1.11
   H(+) + D-fructofuranose 1,6-bisphosphate(4-) + ADP <=> ATP + beta-D-fructofuranose 6-phosphate(2-)  (intracellular)
   Genes: Smal_3303 or Smal_0020 or MetaCyc_GH1H_3378_MONOMER

9. D-Fructose-1,6-bisphosphate 1-phosphohydrolase, EC 3.1.3.11
   H2O + D-fructofuranose 1,6-bisphosphate(4-) <=> beta-D-fructofuranose 6-phosphate(2-) + phosphate  (intracellular)
   Genes: Smal_0020 or Smal_3303 or MetaCyc_GH1H_20_MONOMER

10. D-mannose-6-phosphate aldose-ketose-isomerase, EC 5.3.1.8
   beta-D-fructofuranose 6-phosphate(2-) <=> D-mannopyranose 6-phosphate(2-)  (intracellular)
   Genes: Smal_0508

11. D-mannose 6-phosphate 1,6-phosphomutase, EC 5.4.2.8
   alpha-D-mannose 1-phosphate(2-) <=> D-mannopyranose 6-phosphate(2-)  (intracellular)
   Genes: Smal_0286 or Smal_0509 or MetaCyc_GH1H_287_MONOMER or MetaCyc_GH1H_521_MONOMER

12. diphosphate:D-fructose-6-phosphate 1-phosphotransferase, EC 2.7.1.90
   H(+) + D-fructofuranose 1,6-bisphosphate(4-) + phosphate <=> diphosphate(3-) + beta-D-fructofuranose 6-phosphate(2-)  (intracellular)
   Genes: Smal_0020 or Smal_3303 or MetaCyc_GH1H_3378_MONOMER

13. GTP:alpha-D-mannose-1-phosphate guanylyltransferase, EC 2.7.7.13
   H(+) + GTP + alpha-D-mannose 1-phosphate(2-) <=> diphosphate(3-) + GDP-alpha-D-mannose  (intracellular)
   Genes: Smal_0508

14. GDP:D-mannose-1-phosphate guanylyltransferase, EC 2.7.7.22
   H(+) + GDP-alpha-D-mannose + phosphate <=> H(+) + GDP(2-) + alpha-D-mannose 1-phosphate(2-)  (intracellular)
   Genes: Smal_0508 or MetaCyc_GH1H_520_MONOMER

15. R02438
   L-rhamnofuranose <=> L-rhamnopyranose  (intracellular)

16. Poly(beta-D-1,4-mannuronide) lyase, EC 4.2.2.11, 4.2.2.3
   alginate <=> alginate  (intracellular)
   Genes: Smal_2066

Genes: Smal_3213, MetaCyc_GH1H_3286_MONOMER, Smal_2833, MetaCyc_GH1H_2903_MONOMER, Smal_3303, Smal_0020, MetaCyc_GH1H_3378_MONOMER, MetaCyc_GH1H_20_MONOMER, Smal_2030, Smal_2032, Smal_1777, Smal_0508, Smal_0286, Smal_0509, MetaCyc_GH1H_287_MONOMER, MetaCyc_GH1H_521_MONOMER, Smal_2066, Smal_2031, MetaCyc_GH1H_2085_MONOMER, MetaCyc_GH1H_520_MONOMER

Subsystem: Fructose and mannose metabolism